A KEGG organism pathway
Organism: Chlamydia trachomatis B/TZ1A828/OT (Prokaryotes > Bacteria > Chlamydiota > Chlamydia)
Derived from the reference map by orthology, which does not show that the pathway is active here.

Reaction sequence 1:
Step 1: L-Glutamate => L-Glutamyl-tRNA(Glu). tRNA(Glu) + L-Glutamate + ATP <=> L-Glutamyl-tRNA(Glu) + Diphosphate + AMP (R05578, EC 6.1.1.17). Catalysed by glutamyl-tRNA synthetase: gltX (CTB_4471).
Step 2: L-Glutamyl-tRNA(Glu) => (S)-4-Amino-5-oxopentanoate. L-Glutamyl-tRNA(Glu) + NADPH + H+ <=> (S)-4-Amino-5-oxopentanoate + tRNA(Glu) + NADP+ (R04109, EC 1.2.1.70). Catalysed by glutamyl-tRNA reductase: hemA (CTB_6671).
Step 3: (S)-4-Amino-5-oxopentanoate => 5-Aminolevulinate. 5-Aminolevulinate <=> (S)-4-Amino-5-oxopentanoate (R02272, EC 5.4.3.8). Catalysed by glutamate-1-semialdehyde 2,1-aminomutase: hemL (CTB_2041).
Step 4: 5-Aminolevulinate => Porphobilinogen. 2 5-Aminolevulinate <=> Porphobilinogen + 2 H2O (R00036, EC 4.2.1.24). Catalysed by porphobilinogen synthase: hemB (CTB_6371).
Step 5: Porphobilinogen => Hydroxymethylbilane. 4 Porphobilinogen + H2O <=> Hydroxymethylbilane + 4 Ammonia (R00084, EC 2.5.1.61). Catalysed by hydroxymethylbilane synthase: hemC (CTB_2941).
Step 6: Hydroxymethylbilane => Uroporphyrinogen III. Hydroxymethylbilane <=> Uroporphyrinogen III + H2O (R03165, EC 4.2.1.75). Catalysed by uroporphyrinogen-III synthase: CTB_4341.
Step 7: Uroporphyrinogen III => Coproporphyrinogen III. Uroporphyrinogen III <=> Coproporphyrinogen III + 4 CO2 (R03197, EC 4.1.1.37). Catalysed by uroporphyrinogen decarboxylase: hemE (CTB_7521).
Step 8: Coproporphyrinogen III => Protoporphyrinogen IX. Coproporphyrinogen III + 2 S-Adenosyl-L-methionine <=> Protoporphyrinogen IX + 2 CO2 + 2 L-Methionine + 2 5'-Deoxyadenosine (R06895, EC 1.3.98.3). Catalysed by oxygen-independent coproporphyrinogen III oxidase: hemN (CTB_7511).
Step 9: Protoporphyrinogen IX => Protoporphyrin. Protoporphyrinogen IX + 3 Oxygen <=> Protoporphyrin + 3 Hydrogen peroxide (R03222, EC 1.3.3.4). Catalysed by protoporphyrinogen/coproporphyrinogen III oxidase: hemG (CTB_7501).
Step 10: Protoporphyrin => Heme. Protoporphyrin + Fe2+ <=> Heme + 2 H+ (R00310, EC 4.98.1.1). Catalysed by protoporphyrin/coproporphyrin ferrochelatase: hemZ (CTB_4871).

Reaction sequence 2 (genes listed for only part of it):
Step 1: GTP => 2,5-Diamino-6-(5-phospho-D-ribosylamino)pyrimidin-4(3H)-one. GTP + 4 H2O <=> Formate + 2,5-Diamino-6-(5-phospho-D-ribosylamino)pyrimidin-4(3H)-one + 2 Orthophosphate (R00425, EC 3.5.4.25). Catalysed by 3,4-dihydroxy 2-butanone 4-phosphate synthase / GTP cyclohydrolase II: ribA (CTB_7361).
Step 2: 2,5-Diamino-6-(5-phospho-D-ribosylamino)pyrimidin-4(3H)-one => Dihydroneopterin phosphate. 2,5-Diamino-6-(5-phospho-D-ribosylamino)pyrimidin-4(3H)-one <=> Dihydroneopterin phosphate + H2O (R11072, EC 4.2.1.160). Catalysed by 2,5-diamino-6-(5-phospho-D-ribosylamino)pyrimidin-4(3H)-one isomerase/dehydratase: trpC (CTB_3231).
Step 3: Dihydroneopterin phosphate => 7,8-Dihydroneopterin. Reaction R04621. No gene is listed for this step.
Step 4: 7,8-Dihydroneopterin => 6-(Hydroxymethyl)-7,8-dihydropterin. 7,8-Dihydroneopterin <=> Glycolaldehyde + 6-(Hydroxymethyl)-7,8-dihydropterin (R03504, EC 4.1.2.25). Catalysed by 7,8-dihydroneopterin aldolase/epimerase/oxygenase: folX (CTB_6181).
Step 5: 6-(Hydroxymethyl)-7,8-dihydropterin => 6-Hydroxymethyl-7,8-dihydropterin diphosphate. ATP + 6-(Hydroxymethyl)-7,8-dihydropterin <=> AMP + 6-Hydroxymethyl-7,8-dihydropterin diphosphate (R03503, EC 2.7.6.3). Catalysed by 2-amino-4-hydroxy-6-hydroxymethyldihydropteridine diphosphokinase / dihydropteroate synthase: folP (CTB_6171).
Step 6: From the product of step 4: 6-(Hydroxymethyl)-7,8-dihydropterin => Dihydropteroate. 6-(Hydroxymethyl)-7,8-dihydropterin + 4-Aminobenzoate <=> Dihydropteroate + H2O (R03066, EC 2.5.1.15). Catalysed by 2-amino-4-hydroxy-6-hydroxymethyldihydropteridine diphosphokinase / dihydropteroate synthase: folP.
Step 7: From the product of step 5: 6-Hydroxymethyl-7,8-dihydropterin diphosphate => Dihydropteroate. 6-Hydroxymethyl-7,8-dihydropterin diphosphate + 4-Aminobenzoate <=> Diphosphate + Dihydropteroate (R03067, EC 2.5.1.15). Catalysed by 2-amino-4-hydroxy-6-hydroxymethyldihydropteridine diphosphokinase / dihydropteroate synthase: folP.
Step 8: Dihydropteroate => Dihydrofolate. ATP + Dihydropteroate + L-Glutamate <=> ADP + Orthophosphate + Dihydrofolate (R02237, EC 6.3.2.12, 6.3.2.17). Catalysed by dihydrofolate synthase / folylpolyglutamate synthase: CTB_6151.
Step 9: Dihydrofolate <=> Tetrahydrofolate. Tetrahydrofolate + NAD+ <=> Dihydrofolate + NADH + H+ (R00936, EC 1.5.1.3). Catalysed by dihydrofolate reductase: folA (CTB_6161). Alternatively: Tetrahydrofolate + NADP+ <=> Dihydrofolate + NADPH + H+ (R00939, EC 1.5.1.3). Catalysed by dihydrofolate reductase: folA.

Reaction sequence 3:
Step 1: UMP <=> UDP. ATP + UMP <=> ADP + UDP (R00158, EC 2.7.4.22). Catalysed by uridylate kinase: pyrH (CTB_6831).
Step 2: UDP <=> UTP. ATP + UDP <=> ADP + UTP (R00156, EC 2.7.4.6). Catalysed by nucleoside-diphosphate kinase: ndk (CTB_5031).
Step 3: UTP => CTP. ATP + UTP + Ammonia <=> ADP + Orthophosphate + CTP (R00571, EC 6.3.4.2). Catalysed by CTP synthase: pyrG (CTB_1771). Alternatively: ATP + UTP + L-Glutamine + H2O <=> ADP + Orthophosphate + CTP + L-Glutamate (R00573, EC 6.3.4.2). Catalysed by CTP synthase: pyrG.
Step 4: CTP <=> CDP. ATP + CDP <=> ADP + CTP (R00570, EC 2.7.4.6). Catalysed by nucleoside-diphosphate kinase: ndk.

Reaction sequence 4 (genes listed for only part of it):
Step 1: GTP => 2,5-Diamino-6-(5-phospho-D-ribosylamino)pyrimidin-4(3H)-one. Reaction R00425 (ribA), as in step 1 of reaction sequence 2.
Step 2: 2,5-Diamino-6-(5-phospho-D-ribosylamino)pyrimidin-4(3H)-one => 5-Amino-6-(5'-phosphoribosylamino)uracil. 2,5-Diamino-6-(5-phospho-D-ribosylamino)pyrimidin-4(3H)-one + H2O <=> 5-Amino-6-(5'-phosphoribosylamino)uracil + Ammonia (R03459, EC 3.5.4.26). Catalysed by diaminohydroxyphosphoribosylaminopyrimidine deaminase / 5-amino-6-(5-phosphoribosylamino)uracil reductase: ribD (CTB_7351).
Step 3: 5-Amino-6-(5'-phosphoribosylamino)uracil => 5-Amino-6-(5'-phospho-D-ribitylamino)uracil. 5-Amino-6-(5'-phospho-D-ribitylamino)uracil + NADP+ <=> 5-Amino-6-(5'-phosphoribosylamino)uracil + NADPH + H+ (R03458, EC 1.1.1.193). Catalysed by diaminohydroxyphosphoribosylaminopyrimidine deaminase / 5-amino-6-(5-phosphoribosylamino)uracil reductase: ribD.
Step 4: 5-Amino-6-(5'-phospho-D-ribitylamino)uracil => 5-Amino-6-(1-D-ribitylamino)uracil. Reaction R07280. No gene is listed for this step.
Step 5: New starting compound: D-Ribulose 5-phosphate => L-3,4-Dihydroxybutan-2-one 4-phosphate. D-Ribulose 5-phosphate <=> L-3,4-Dihydroxybutan-2-one 4-phosphate + Formate (R07281, EC 4.1.99.12). Catalysed by 3,4-dihydroxy 2-butanone 4-phosphate synthase / GTP cyclohydrolase II: ribA.
Step 6: 5-Amino-6-(1-D-ribitylamino)uracil + L-3,4-Dihydroxybutan-2-one 4-phosphate => 6,7-Dimethyl-8-(D-ribityl)lumazine. 5-Amino-6-(1-D-ribitylamino)uracil + L-3,4-Dihydroxybutan-2-one 4-phosphate <=> 6,7-Dimethyl-8-(D-ribityl)lumazine + 2 H2O + Orthophosphate (R04457, EC 2.5.1.78). Catalysed by 6,7-dimethyl-8-ribityllumazine synthase: ribH (CTB_7371).
Step 7: 6,7-Dimethyl-8-(D-ribityl)lumazine => Riboflavin. 2 6,7-Dimethyl-8-(D-ribityl)lumazine <=> Riboflavin + 5-Amino-6-(1-D-ribitylamino)uracil (R00066, EC 2.5.1.9). Catalysed by riboflavin synthase: ribC (CTB_4041).
Step 8: Riboflavin => FMN. ATP + Riboflavin <=> ADP + FMN (R00549, EC 2.7.1.26). Catalysed by riboflavin kinase / FMN adenylyltransferase: ribF (CTB_0921).
Step 9: FMN => FAD. ATP + FMN <=> Diphosphate + FAD (R00161, EC 2.7.7.2). Catalysed by riboflavin kinase / FMN adenylyltransferase: ribF.

Reaction sequence 5 (genes listed for only part of it):
Step 1: Malonyl-[acyl-carrier protein] => Malonyl-[acp] methyl ester. Reaction R09543. No gene is listed for this step.
Step 2: Malonyl-[acp] methyl ester => 3-Ketoglutaryl-[acp] methyl ester. Malonyl-[acp] methyl ester + Malonyl-[acyl-carrier protein] <=> 3-Ketoglutaryl-[acp] methyl ester + CO2 + Acyl-carrier protein (R10115, EC 2.3.1.179). Catalysed by 3-oxoacyl-[acyl-carrier-protein] synthase II: fabF (CTB_7751).
Step 3: 3-Ketoglutaryl-[acp] methyl ester => 3-Hydroxyglutaryl-[acp] methyl ester. 3-Ketoglutaryl-[acp] methyl ester + NADPH + H+ <=> 3-Hydroxyglutaryl-[acp] methyl ester + NADP+ (R10116, EC 1.1.1.100). Catalysed by 3-oxoacyl-[acyl-carrier protein] reductase: fabG (CTB_2321).
Step 4: 3-Hydroxyglutaryl-[acp] methyl ester => Enoylglutaryl-[acp] methyl ester. 3-Hydroxyglutaryl-[acp] methyl ester <=> Enoylglutaryl-[acp] methyl ester + H2O (R10117, EC 4.2.1.59). Catalysed by 3-hydroxyacyl-[acyl-carrier-protein] dehydratase: fabZ (CTB_5351).
Step 5: Enoylglutaryl-[acp] methyl ester => Glutaryl-[acp] methyl ester. Enoylglutaryl-[acp] methyl ester + NADPH + H+ <=> Glutaryl-[acp] methyl ester + NADP+ (R10118, EC 1.3.1.10). Catalysed by enoyl-[acyl-carrier protein] reductase I: fabI (CTB_1031).
Step 6: Glutaryl-[acp] methyl ester => 3-Ketopimeloyl-[acp] methyl ester. Glutaryl-[acp] methyl ester + Malonyl-[acyl-carrier protein] <=> 3-Ketopimeloyl-[acp] methyl ester + CO2 + Acyl-carrier protein (R10119, EC 2.3.1.179). Catalysed by 3-oxoacyl-[acyl-carrier-protein] synthase II: fabF.
Step 7: 3-Ketopimeloyl-[acp] methyl ester => 3-Hydroxypimeloyl-[acp] methyl ester. 3-Ketopimeloyl-[acp] methyl ester + NADPH + H+ <=> 3-Hydroxypimeloyl-[acp] methyl ester + NADP+ (R10120, EC 1.1.1.100). Catalysed by 3-oxoacyl-[acyl-carrier protein] reductase: fabG.
Step 8: 3-Hydroxypimeloyl-[acp] methyl ester => Enoylpimeloyl-[acp] methyl ester. 3-Hydroxypimeloyl-[acp] methyl ester <=> Enoylpimeloyl-[acp] methyl ester + H2O (R10121, EC 4.2.1.59). Catalysed by 3-hydroxyacyl-[acyl-carrier-protein] dehydratase: fabZ.
Step 9: Enoylpimeloyl-[acp] methyl ester => Pimeloyl-[acyl-carrier protein] methyl ester. Enoylpimeloyl-[acp] methyl ester + NADPH + H+ <=> Pimeloyl-[acyl-carrier protein] methyl ester + NADP+ (R10122, EC 1.3.1.10). Catalysed by enoyl-[acyl-carrier protein] reductase I: fabI.
Step 10: Pimeloyl-[acyl-carrier protein] methyl ester => Pimeloyl-[acyl-carrier protein]. Reaction R09725. No gene is listed for this step.

Reaction sequence 6 (genes listed for only part of it):
Step 1: L-Glutamyl-tRNA(Glu) => (S)-4-Amino-5-oxopentanoate. Reaction R04109 (hemA), as in step 2 of reaction sequence 1.
Step 2: (S)-4-Amino-5-oxopentanoate => 5-Aminolevulinate. Reaction R02272 (hemL), as in step 3 of reaction sequence 1.
Step 3: 5-Aminolevulinate => Porphobilinogen. Reaction R00036 (hemB), as in step 4 of reaction sequence 1.
Step 4: Porphobilinogen => Hydroxymethylbilane. Reaction R00084 (hemC), as in step 5 of reaction sequence 1.
Step 5: Hydroxymethylbilane => Uroporphyrinogen III. Reaction R03165 (CTB_4341), as in step 6 of reaction sequence 1.
Step 6: Uroporphyrinogen III => Coproporphyrinogen III. Reaction R03197 (hemE), as in step 7 of reaction sequence 1.
Step 7: Coproporphyrinogen III => Coproporphyrin III. Coproporphyrinogen III + 3 Oxygen <=> Coproporphyrin III + 3 Hydrogen peroxide (R04178, EC 1.3.3.15). Catalysed by protoporphyrinogen/coproporphyrinogen III oxidase: hemG.
Step 8: Coproporphyrin III => Fe-coproporphyrin III. Fe-coproporphyrin III + 2 H+ <=> Coproporphyrin III + Fe2+ (R11329, EC 4.99.1.9). Catalysed by protoporphyrin/coproporphyrin ferrochelatase: hemZ.
Step 9: Fe-coproporphyrin III => Heme. Reaction R11522. No gene is listed for this step.

Reaction sequence 7 (genes listed for only part of it):
Step 1: Tetrahydrofolate => 5,10-Methylenetetrahydrofolate. 5,10-Methylenetetrahydrofolate + Glycine + H2O <=> Tetrahydrofolate + L-Serine (R00945, EC 2.1.2.1). Catalysed by glycine hydroxymethyltransferase: glyA (CTB_4331).
Step 2: 5,10-Methylenetetrahydrofolate <=> 5,10-Methenyltetrahydrofolate. 5,10-Methylenetetrahydrofolate + NADP+ <=> 5,10-Methenyltetrahydrofolate + NADPH (R01220, EC 1.5.1.5). Catalysed by methylenetetrahydrofolate dehydrogenase (NADP+) / methenyltetrahydrofolate cyclohydrolase: folD (CTB_0771).
Step 3: 5,10-Methenyltetrahydrofolate <=> 10-Formyltetrahydrofolate. 5,10-Methenyltetrahydrofolate + H2O <=> 10-Formyltetrahydrofolate + H+ (R01655, EC 3.5.4.9). Catalysed by methylenetetrahydrofolate dehydrogenase (NADP+) / methenyltetrahydrofolate cyclohydrolase: folD.
Step 4: 10-Formyltetrahydrofolate => Tetrahydrofolate. Reaction R00943. No gene is listed for this step.

Reaction sequence 8 (genes listed for only part of it):
Step 1: IMP => N6-(1,2-Dicarboxyethyl)-AMP. Reaction R01135. No gene is listed for this step.
Step 2: N6-(1,2-Dicarboxyethyl)-AMP => AMP. Reaction R01083. No gene is listed for this step.
Step 3: AMP => ADP. ATP + AMP <=> 2 ADP (R00127, EC 2.7.4.3). Catalysed by adenylate kinase: adk (CTB_1271).
Step 4: ADP => ATP. ATP + NDP <=> ADP + Nucleoside triphosphate (R00331, EC 2.7.4.6). Catalysed by nucleoside-diphosphate kinase: ndk.

Reaction sequence 9 (genes listed for only part of it):
Step 1: Octanoyl-[acp] => [Lipoyl-carrier protein E2]-N6-octanoyl-L-lysine. Reaction R12427. No gene is listed for this step.
Step 2: [Lipoyl-carrier protein E2]-N6-octanoyl-L-lysine => Enzyme N6-(dihydrolipoyl)lysine. [Lipoyl-carrier protein E2]-N6-octanoyl-L-lysine + [Fe-S] cluster scaffold protein carrying a [4Fe-4S]2+ cluster + 2 S-Adenosyl-L-methionine + 2 Reduced [2Fe-2S] ferredoxin + 8 H+ <=> Enzyme N6-(dihydrolipoyl)lysine + [Fe-S] cluster scaffold protein + 2 Hydrogen sulfide + 4 Fe2+ + 2 L-Methionine + 2 5'-Deoxyadenosine + 2 Oxidized [2Fe-2S] ferredoxin (R12423, EC 2.8.1.8). Catalysed by lipoyl synthase: lipA (CTB_5611).
Step 3: From the substrate of step 1: Octanoyl-[acp] => [Glycine cleavage system H]-N6-octanoyl-L-lysine. Reaction R12428. No gene is listed for this step.
Step 4: [Glycine cleavage system H]-N6-octanoyl-L-lysine => Dihydrolipoylprotein. [Glycine cleavage system H]-N6-octanoyl-L-lysine + [Fe-S] cluster scaffold protein carrying a [4Fe-4S]2+ cluster + 2 S-Adenosyl-L-methionine + 2 Reduced [2Fe-2S] ferredoxin + 8 H+ <=> Dihydrolipoylprotein + [Fe-S] cluster scaffold protein + 2 Hydrogen sulfide + 4 Fe2+ + 2 L-Methionine + 2 5'-Deoxyadenosine + 2 Oxidized [2Fe-2S] ferredoxin (R12424, EC 2.8.1.8). Catalysed by lipoyl synthase: lipA.

Further reactions:
* Demethylmenaquinol => Menaquinol. Demethylmenaquinol + S-Adenosyl-L-methionine <=> Menaquinol + S-Adenosyl-L-homocysteine (R09736, EC 2.1.1.163). Catalysed by demethylmenaquinone methyltransferase / 2-methoxy-6-polyprenyl-1,4-benzoquinol methylase: ubiE (CTB_4291).
* 4-Hydroxybenzoate + all-trans-Polyprenyl diphosphate => 4-Hydroxy-3-polyprenylbenzoate. all-trans-Polyprenyl diphosphate + 4-Hydroxybenzoate <=> 4-Hydroxy-3-polyprenylbenzoate + Diphosphate (R05000, EC 2.5.1.39). Catalysed by 4-hydroxybenzoate polyprenyltransferase: ubiA (CTB_2131).
* 4-Hydroxy-3-polyprenylbenzoate => 2-Polyprenylphenol. 2-Polyprenylphenol + CO2 <=> 4-Hydroxy-3-polyprenylbenzoate (R04985, EC 4.1.1.98). Catalysed by flavin prenyltransferase: CTB_2141.
* 2-Methoxy-6-all-trans-polyprenyl-1,4-benzoquinol => 5-Methoxy-2-methyl-3-(all-trans-polyprenyl)benzene-1,4-diol. S-Adenosyl-L-methionine + 2-Methoxy-6-all-trans-polyprenyl-1,4-benzoquinol <=> S-Adenosyl-L-homocysteine + 5-Methoxy-2-methyl-3-(all-trans-polyprenyl)benzene-1,4-diol (R09737, EC 2.1.1.201). Catalysed by demethylmenaquinone methyltransferase / 2-methoxy-6-polyprenyl-1,4-benzoquinol methylase: ubiE.
* Pimeloyl-[acyl-carrier protein] => 8-Amino-7-oxononanoate. Pimeloyl-[acyl-carrier protein] + L-Alanine <=> 8-Amino-7-oxononanoate + Acyl-carrier protein + CO2 (R10124, EC 2.3.1.47). Catalysed by 8-amino-7-oxononanoate synthase: bioF (CTB_7821).
* Pimeloyl-CoA => 8-Amino-7-oxononanoate. Pimeloyl-CoA + L-Alanine <=> 8-Amino-7-oxononanoate + CoA + CO2 (R03210, EC 2.3.1.47). Catalysed by 8-amino-7-oxononanoate synthase: bioF.
* 3-[(1-Carboxyvinyl)oxy]benzoate => 6-Amino-6-deoxyfutalosine. S-Adenosyl-L-methionine + 3-[(1-Carboxyvinyl)oxy]benzoate + H2O <=> 6-Amino-6-deoxyfutalosine + L-Methionine + HCO3- (R10667, EC 2.5.1.120). Catalysed by aminodeoxyfutalosine synthase: CTB_4271.
* Dehypoxanthine futalosine => Cyclic dehypoxanthine futalosine. Dehypoxanthine futalosine + S-Adenosyl-L-methionine <=> Cyclic dehypoxanthine futalosine + 5'-Deoxyadenosine + L-Methionine (R08588, EC 1.21.98.1). Catalysed by cyclic dehypoxanthinyl futalosine synthase: CTB_7721.
* Dephospho-CoA => CoA. ATP + Dephospho-CoA <=> ADP + CoA (R00130, EC 2.7.1.24). Catalysed by dephospho-CoA kinase: CTB_4941.
* Dihydrofolate <=> Folate. Dihydrofolate + NAD+ <=> Folate + NADH + H+ (R02235, EC 1.5.1.3). Catalysed by dihydrofolate reductase: folA.
* Folate => Tetrahydrofolate. Tetrahydrofolate + 2 NAD+ <=> Folate + 2 NADH + 2 H+ (R00937, EC 1.5.1.3). Catalysed by dihydrofolate reductase: folA.
* Tetrahydrofolate <=> THF-L-glutamate. ATP + Tetrahydrofolate + L-Glutamate <=> ADP + Orthophosphate + THF-L-glutamate (R00942, EC 6.3.2.17). Catalysed by dihydrofolate synthase / folylpolyglutamate synthase: CTB_6151.
* Folate => Tetrahydrofolate. Tetrahydrofolate + 2 NADP+ <=> Folate + 2 NADPH + 2 H+ (R00940, EC 1.5.1.3). Catalysed by dihydrofolate reductase: folA.
* Dihydrofolate <=> Folate. Dihydrofolate + NADP+ <=> Folate + NADPH + H+ (R02236, EC 1.5.1.3). Catalysed by dihydrofolate reductase: folA.
* Enzyme N6-(dihydrolipoyl)lysine <=> Enzyme N6-(lipoyl)lysine. Enzyme N6-(dihydrolipoyl)lysine + NAD+ <=> Enzyme N6-(lipoyl)lysine + NADH + H+ (R07618, EC 1.8.1.4). Catalysed by dihydrolipoyl dehydrogenase: lpdA (CTB_5601).
* L-Cysteine => [Enzyme]-S-sulfanylcysteine. [Enzyme]-cysteine + L-Cysteine <=> [Enzyme]-S-sulfanylcysteine + L-Alanine (R07460, EC 2.8.1.7). Catalysed by cysteine desulfurase: CTB_2531, CTB_7261.
* Octanoic acid => [Lipoyl-carrier protein E2]-N6-octanoyl-L-lysine. ATP + Octanoic acid + Lipoyl-carrier protein E2 <=> [Lipoyl-carrier protein E2]-N6-octanoyl-L-lysine + AMP + Diphosphate (R12429, EC 6.3.1.20). Catalysed by lipoate---protein ligase: lplA (CTB_2801), lplA (CTB_5021).
* 7,8-Dihydrobiopterin => Tetrahydrobiopterin. Tetrahydrobiopterin + NADP+ <=> 7,8-Dihydrobiopterin + NADPH + H+ (R11765, EC 1.5.1.3). Catalysed by dihydrofolate reductase: folA.
* THF-polyglutamate <=> THF-polyglutamate. ATP + THF-polyglutamate(n) + L-Glutamate <=> ADP + Orthophosphate + THF-polyglutamate(n+1) (R04241, EC 6.3.2.17). Catalysed by dihydrofolate synthase / folylpolyglutamate synthase: CTB_6151.

Name of this pathway: Biosynthesis of cofactors - Chlamydia trachomatis B/TZ1A828/OT
KEGG pathway ctz01240
Class: Pathway map

Modules complete in this genome:
* Pyrimidine ribonucleotide biosynthesis, UMP => UDP/UTP,CDP/CTP (M00052)
* Heme biosynthesis, plants and bacteria, glutamate => heme (M00121)
* Tetrahydrofolate biosynthesis, mediated by ribA and trpF, GTP => THF (M00840)
